ecoli_k12-draft (kshitijtandon/fisabio-gapseq-workshop): pyrimidine deoxyribonucleotides de novo biosynthesis I
Organism: an organism or community that the file does not name
50 reactions and 78 genes.

reaction | equation | compartment | EC | gene rule | PMID
rxn00062_c0: ATP phosphohydrolase (protein-secreting) | H2O + ATP → Phosphate + H+ + ADP | cytosol | 7.1.2.2, 3.6.3.14 | (NP_414796.2 or NP_415376.4 or NP_415644.1 or NP_416917.1) and (NP_414864.1 or NP_415047.1 or NP_415120.1 or NP_415185.1 or NP_415315.4 or NP_415330.1 or NP_415341.1 or NP_415350.2 or NP_415385.1 or NP_415469.1 or NP_415763.1 or NP_415806.1 or NP_415807.1 or NP_415958.1 or NP_416000.1 or NP_416001.1 or NP_416030.1 or NP_416197.1 or NP_416413.1 or NP_416427.1 or NP_416451.1 or NP_416654.1 or NP_416685.1 or NP_416809.1 or NP_416986.4 or NP_417042.1 or NP_417211.1 or NP_417593.4 or NP_417737.1 or NP_417811.1 or NP_417907.2 or NP_417911.4 or NP_417912.1 or NP_417997.1 or NP_417998.1 or NP_418024.1 or NP_418205.1 or NP_418304.1 or NP_418432.1 or NP_418459.1 or NP_418511.1 or NP_418530.1 or NP_418707.1 or NP_418808.1 or YP_025300.1 or YP_026225.1 or YP_026286.1) and (NP_414982.1 or NP_414983.1 or NP_415434.1 or NP_418190.1 or NP_418194.1) and NP_415284.1 and (NP_415286.1 or NP_418181.1) and NP_415406.1 and NP_415407.1 and NP_418187.1 and NP_418188.1 and NP_418189.1 and NP_418191.1 | -
rxn00076_c0: NAD+ phosphohydrolase | H2O + NAD → 2 H+ + AMP + Nicotinamide ribonucleotide | cytosol | 3.6.1.22 | NP_416754.1 or NP_417261.1 or NP_417714.1 or NP_418097.2 or YP_026280.1 | -
rxn00107_c0: ATP:2'-deoxy-5-hydroxymethylcytidine-5'-diphosphate phosphotransferase | ATP + 2'-Deoxy-5-hydroxymethylcytidine-5'-diphosphate ⇌ ADP + 2'-Deoxy-5-hydroxymethylcytidine-5'-triphosphate | cytosol | 2.7.4.6 | NP_417013.1 | -
rxn00117_c0: ATP:UDP phosphotransferase | ATP + UDP ⇌ ADP + UTP | cytosol | 2.7.4.6 | NP_417013.1 | -
rxn00120_c0: UTP phosphohydrolase | H2O + UTP → Phosphate + H+ + UDP | cytosol | 3.6.1.15 | - | -
rxn00463_c0: Uridine triphosphate pyrophosphohydrolase | H2O + UTP → PPi + 2 H+ + UMP | cytosol | 3.6.1.9, 3.6.1.19 | NP_416754.1 or NP_417261.1 or NP_417714.1 or NP_418097.2 | -
rxn00121_c0: FAD nucleotidohydrolase | H2O + FAD → 2 H+ + AMP + FMN | cytosol | 3.6.1.9, 3.6.1.19 | NP_416754.1 or NP_417261.1 or NP_417714.1 or NP_418097.2 | -
rxn11007_c0: TMDSf | 5-10-Methylenetetrahydrofolate + dUMP + FMNH2 ⇌ H+ + FMN + Tetrahydrofolate + dTMP | cytosol | 2.1.1.45 | NP_417304.1 | -
rxn01513_c0: ATP:dTMP phosphotransferase | H+ + ATP + dTMP ⇌ ADP + dTDP | cytosol | 2.7.4.13, 2.7.4.12 | NP_415616.1 or NP_418105.1 | -
rxn01512_c0: ATP:dTDP phosphotransferase | ATP + dTDP ⇌ ADP + TTP | cytosol | 2.7.4.6 | NP_417013.1 | -
rxn38189_c0: NUCLEOSIDE-TRIPHOSPHATASE-RXN | H2O + TTP → Phosphate + H+ + dTDP | cytosol | 3.6.1.15 | - | -
rxn00212_c0: UDP-glucose glucophosphohydrolase | H2O + UDP-glucose → 2 H+ + UMP + Glucose-1-phosphate | cytosol | 3.6.1.9, 3.6.1.19 | NP_416754.1 or NP_417261.1 or NP_417714.1 or NP_418097.2 | -
rxn00237_c0: ATP:GDP phosphotransferase | ATP + GDP ⇌ ADP + GTP | cytosol | 2.7.4.6 | NP_417013.1 | -
rxn00241_c0: GTP phosphohydrolase (vesicle-releasing) | H2O + GTP → Phosphate + H+ + GDP | cytosol | 3.6.1.15 | - | -
rxn00301_c0: GTP diphosphohydrolase (diphosphate-forming) | H2O + GTP → PPi + 2 H+ + GMP | cytosol | 3.6.1.9, 3.6.1.19 | NP_416754.1 or NP_417261.1 or NP_417714.1 or NP_418097.2 | -
rxn00359_c0: 3'-phosphoadenylyl-sulfate sulfohydrolase | H2O + 3-phosphoadenylylsulfate → 2 H+ + Adenosine 3-5-bisphosphate + Sulfate | cytosol | 3.6.1.9, 3.6.1.19 | NP_416754.1 or NP_417261.1 or NP_417714.1 or NP_418097.2 | -
rxn00436_c0: Thiamin diphosphate phosphohydrolase | H2O + TPP → Phosphate + 2 H+ + Thiamine phosphate | cytosol | 3.6.1.15 | - | -
rxn01962_c0: XTP pyrophosphohydrolase | H2O + XTP → PPi + 2 H+ + XMP | cytosol | 3.6.1.9, 3.6.1.19 | NP_416754.1 or NP_417261.1 or NP_417714.1 or NP_418097.2 | -
rxn02154_c0: Deamino-NAD+ nucleotidohydrolase | H2O + Deamido-NAD → 2 H+ + AMP + Nicotinate ribonucleotide | cytosol | 3.6.1.22 | NP_416754.1 or NP_417261.1 or NP_417714.1 or NP_418097.2 or YP_026280.1 | -
rxn02176_c0: Dephospho-CoA nucleotidohydrolase | H2O + Dephospho-CoA → 2 H+ + AMP + Phosphopantetheine | cytosol | 3.6.1.9, 3.6.1.19 | NP_416754.1 or NP_417261.1 or NP_417714.1 or NP_418097.2 | -
rxn05763_c0: Dinucleotide nucleotidohydrolase | H2O + Dinucleotide → 2 Mononucleotide | cytosol | 3.6.1.9, 3.6.1.19 | NP_416754.1 or NP_417261.1 or NP_417714.1 or NP_418097.2 | -
rxn09012_c0: nucleoside-triphosphatase (XTP) | H2O + XTP → Phosphate + H+ + XDP | cytosol | 3.6.1.15 | - | -
rxn11771_c0: inosine triphosphate pyrophosphatase | H2O + 6-Thioinosine-5'-triphosphate → PPi + H+ + 6-Thioinosine 5'-monophosphate | cytosol | 3.6.1.9, 3.6.1.19 | NP_416754.1 or NP_417261.1 or NP_417714.1 or NP_418097.2 | -
rxn00238_c0: ATP:nucleoside-diphosphate phosphotransferase | ATP + NDP ⇌ ADP + NTP | cytosol | 2.7.4.6 | NP_417013.1 | -
rxn01666_c0: NTP phosphohydrolase | H2O + NTP → Phosphate + H+ + NDP | cytosol | 3.6.1.15 | - | -
rxn00408_c0: CTP phosphohydrolase | H2O + CTP → Phosphate + H+ + CDP | cytosol | 3.6.1.15 | - | -
rxn00409_c0: ATP:CDP phosphotransferase | ATP + CDP ⇌ ADP + CTP | cytosol | 2.7.4.6 | NP_417013.1 | -
rxn06076_c0: 2'-Deoxycytidine diphosphate:oxidized-thioredoxin 2'-oxidoreductase | CDP + trdrd → H2O + dCDP + trdox | cytosol | 1.17.4.1 | (NP_416737.1 or NP_417161.1) and (NP_416738.1 or NP_417162.1) | -
rxn01673_c0: ATP:dCDP phosphotransferase | ATP + dCDP ⇌ ADP + dCTP | cytosol | 2.7.4.6 | NP_417013.1 | -
rxn10584_c0: nucleoside triphosphate phosphohydrolase | H2O + dCTP → Phosphate + H+ + dCDP | cytosol | 3.6.1.15 | - | -
rxn06641_c0: 2'-Deoxyribonucleoside diphosphate:oxidized-thioredoxin 2'-oxidoreductase | H2O + trdox + 2'-Deoxyribonucleoside diphosphate ⇌ trdrd + Ribonucleoside diphosphate | cytosol | 1.17.4.1 | (NP_416737.1 or NP_417161.1) and (NP_416738.1 or NP_417162.1) | -
rxn05231_c0: 2'-Deoxyadenosine 5'-diphosphate:oxidized-thioredoxin 2'-oxidoreductase | ADP + trdrd → H2O + dADP + trdox | cytosol | 1.17.4.1 | (NP_416737.1 or NP_417161.1) and (NP_416738.1 or NP_417162.1) | -
rxn00839_c0: ATP:dADP phosphotransferase | ATP + dADP ⇌ ADP + dATP | cytosol | 2.7.4.6 | NP_417013.1 | -
rxn10583_c0: nucleoside triphosphate phosphohydrolase | H2O + dATP → Phosphate + H+ + dADP | cytosol | 3.6.1.15 | - | -
rxn05233_c0: 2'-Deoxyguanosine 5'-diphosphate:oxidized-thioredoxin 2'-oxidoreductase | GDP + trdrd → H2O + dGDP + trdox | cytosol | 1.17.4.1 | (NP_416737.1 or NP_417161.1) and (NP_416738.1 or NP_417162.1) | -
rxn01353_c0: ATP:dGDP phosphotransferase | ATP + dGDP ⇌ ADP + dGTP | cytosol | 2.7.4.6 | NP_417013.1 | -
rxn01351_c0: 2'-Deoxyguanosine 5'-triphosphate diphosphohydrolase | H2O + dGTP → PPi + 2 H+ + dGMP | cytosol | 3.6.1.9, 3.6.1.19 | NP_416754.1 or NP_417261.1 or NP_417714.1 or NP_418097.2 | -
rxn09516_c0: nucleoside triphosphate phosphohydrolase | H2O + dGTP → Phosphate + H+ + dGDP | cytosol | 3.6.1.15 | - | -
rxn06075_c0: 2'-Deoxyuridine 5'-diphosphate:oxidized-thioredoxin 2'-oxidoreductase | UDP + trdrd → H2O + dUDP + trdox | cytosol | 1.17.4.1 | (NP_416737.1 or NP_417161.1) and (NP_416738.1 or NP_417162.1) | -
rxn01517_c0: ATP:dUMP phosphotransferase | H+ + ATP + dUMP ⇌ ADP + dUDP | cytosol | 2.7.4.12, 2.7.4.13, 2.7.4.9 | NP_415616.1 | -
rxn01678_c0: ATP:dUDP phosphotransferase | ATP + dUDP ⇌ ADP + dUTP | cytosol | 2.7.4.6 | NP_417013.1 | -
rxn01519_c0: dUTP nucleotidohydrolase | H2O + dUTP → PPi + 2 H+ + dUMP | cytosol | 3.6.1.9, 3.6.1.19 | NP_416754.1 or NP_417261.1 or NP_417714.1 or NP_418097.2 | -
rxn01520_c0: 5,10-Methylenetetrahydrofolate:dUMP C-methyltransferase | 5-10-Methylenetetrahydrofolate + dUMP → Dihydrofolate + dTMP | cytosol | 2.1.1.45 | NP_417304.1 | -
rxn01677_c0: dUTP nucleotidohydrolase | H2O + dUTP → Phosphate + H+ + dUDP | cytosol | 3.6.1.15 | - | -
rxn00513_c0: ITP phosphohydrolase | H2O + ITP → Phosphate + H+ + IDP | cytosol | 3.6.1.15 | - | -
rxn00515_c0: ATP:IDP phosphotransferase | ATP + IDP ⇌ ADP + ITP | cytosol | 2.7.4.6 | NP_417013.1 | -
rxn00514_c0: Inosine 5'-triphosphate pyrophosphohydrolase | H2O + ITP → PPi + 2 H+ + IMP | cytosol | 3.6.1.9, 3.6.1.19 | NP_416754.1 or NP_417261.1 or NP_417714.1 or NP_418097.2 | -
rxn02517_c0: ATP:dIDP phosphotransferase | ATP + dIDP ⇌ ADP + dITP | cytosol | 2.7.4.6 | NP_417013.1 | -
rxn02518_c0: 2'-Deoxyinosine-5'-triphosphate pyrophosphohydrolase | H2O + dITP → PPi + 2 H+ + dIMP | cytosol | 3.6.1.9, 3.6.1.19 | NP_416754.1 or NP_417261.1 or NP_417714.1 or NP_418097.2 | -
rxn09011_c0: nucleoside-triphosphatase (dITP) | H2O + dITP → Phosphate + H+ + dIDP | cytosol | 3.6.1.15 | - | -

Genes: NP_414796.2, NP_415376.4, NP_415644.1, NP_416917.1, NP_414864.1, NP_415047.1, NP_415120.1, NP_415185.1, NP_415315.4, NP_415330.1, NP_415341.1, NP_415350.2, NP_415385.1, NP_415469.1, NP_415763.1, NP_415806.1, NP_415807.1, NP_415958.1, NP_416000.1, NP_416001.1, NP_416030.1, NP_416197.1, NP_416413.1, NP_416427.1, NP_416451.1, NP_416654.1, NP_416685.1, NP_416809.1, NP_416986.4, NP_417042.1, NP_417211.1, NP_417593.4, NP_417737.1, NP_417811.1, NP_417907.2, NP_417911.4, NP_417912.1, NP_417997.1, NP_417998.1, NP_418024.1, NP_418205.1, NP_418304.1, NP_418432.1, NP_418459.1, NP_418511.1, NP_418530.1, NP_418707.1, NP_418808.1, YP_025300.1, YP_026225.1, YP_026286.1, NP_414982.1, NP_414983.1, NP_415434.1, NP_418190.1, NP_418194.1, NP_415284.1, NP_415286.1, NP_418181.1, NP_415406.1, NP_415407.1, NP_418187.1, NP_418188.1, NP_418189.1, NP_418191.1, NP_416754.1, NP_417261.1, NP_417714.1, NP_418097.2, YP_026280.1, NP_417013.1, NP_415616.1, NP_418105.1, NP_417304.1, NP_416737.1, NP_417161.1, NP_416738.1, NP_417162.1